Starch and sucrose metabolism in Saccharomyces cerevisiae S288C
Subsystem of The Consensus Genome-Scale Metabolic Model of Yeast (hongzhonglu/digital_cell_course), a genome-scale metabolic model of Saccharomyces cerevisiae S288C. It holds 11 reactions and 24 genes.

- UDP-D-glucose [cytoplasm] -> (1->3)-beta-D-glucan [cell envelope] + H+ [cytoplasm] + UDP [cytoplasm]. 1,3-beta-glucan synthase (EC 2.4.1.34), encoded by (RHO1 and FKS1) or (RHO1 and GSC2) or (RHO1 and FKS3). PMID 7649185. MetaNetX ID curated (PR #220)
- UDP-D-glucose [cytoplasm] -> (1->6)-beta-D-glucan [cell envelope] + H+ [cytoplasm] + UDP [cytoplasm]. 1,6-beta-glucan synthase, encoded by SKN1 or KRE6. PMID 8321211.
- H2O + trehalose -> 2 D-glucose in the vacuole. alpha,alpha-trehalase (EC 3.2.1.28), encoded by ATH1 or NTH2.
- D-glucose 6-phosphate + UDP-D-glucose -> alpha,alpha-trehalose 6-phosphate + H+ + UDP in the cytoplasm. alpha,alpha-trehalose-phosphate synthase (UDP-forming) (EC 2.4.1.15, 3.1.3.12), encoded by (TPS1 and TPS2 and TSL1) or (TPS1 and TPS2 and TPS3). PMID 21623372. MetaNetX ID curated (PR #220)
- alpha,alpha-trehalose 6-phosphate + H2O -> phosphate + trehalose in the cytoplasm. trehalose-phosphatase (EC 2.4.1.15, 3.1.3.12), encoded by (TPS1 and TPS2 and TSL1) or (TPS1 and TPS2 and TPS3). PMID 21623372.
- H2O + trehalose -> 2 D-glucose in the cytoplasm. alpha,alpha-trehalase (EC 3.2.1.28), encoded by NTH1. PMID 8764988.
- (1->3)-beta-D-glucan + H2O -> D-glucose in the extracellular. exo-1,3-beta-glucan glucohydrase (EC 3.2.1.58, 3.2.1.6), encoded by EXG2 or BGL2 or EXG1 or DSE4 or SPR1. PMID 8458852.
- UDP-D-glucose -> glycogen + H+ + UDP in the cytoplasm. glycogen (starch) synthase (EC 2.4.1.11, 2.4.1.186), encoded by (GSY1 and GLG2) or (GSY1 and GLG1) or (GLG2 and GSY2) or (GLG1 and GSY2). PMID 8900126. MetaNetX ID curated (PR #220) | model.S(610,399) curated (PR #222)
- glycogen + H2O -> D-glucose in the cytoplasm. glucan 1,4-alpha-glucosidase (EC 2.4.1.25, 3.2.1.33), encoded by GDB1. PMID 11094287.
- glycogen + phosphate -> D-glucose 1-phosphate in the cytoplasm. glycogen phosphorylase (EC 2.4.1.1), encoded by GPH1.
- H2O + 6-O-alpha-D-glucopyranosyl-D-fructofuranose -> D-fructose + D-glucose in the cytoplasm. alpha-glucosidase (EC 3.2.1.20), no gene assigned. added after the Biolog update (PR #149); sabiork:11700;6-O-alpha-D-glucopyranosyl-D-fructofuranose_C Source